EMBL GEMs Bordetella hinzii F582: Methionine Metabolism
Organism: Bordetella hinzii F582
14 reactions and 14 genes.
The model file names no subsystems; reactions are grouped by the subsystem or pathway that their identifiers have in BiGG, VMH, KEGG or MetaCyc, so a group may be only a fragment of its pathway.

reaction | equation | compartment | EC | gene rule | PMID
HSERTA: Homoserine O trans acetylase | Acetyl-CoA + L-Homoserine <=> CoA + O Acetyl L homoserine | cytosol | 2.3.1.31 | metW [WP_029577565_1] and metX [WP_029577566_1] | -
AHSERL2: O acetylhomoserine  thiol  lyase | Hydrogen sulfide + O Acetyl L homoserine => Acetate + H+ + L-Homocysteine | cytosol | 2.5.1.49 | EL326_RS07260 [WP_029579633_1] or EL326_RS11660 [WP_029581460_1] | -
AHCi: Adenosylhomocysteinase | S-Adenosyl-L-homocysteine + H2O <=> Adenosine + L-Homocysteine | cytosol | 3.3.1.1 | ahcY [WP_029579845_1] | -
CYSTS: Cystathionine beta synthase | L-Homocysteine + L-Serine => L-Cystathionine + H2O | cytosol | 4.2.1.22 | - | -
CYSTL: Cystathionine b-lyase | L-Cystathionine + H2O => L-Homocysteine + Ammonium + Pyruvate | cytosol | 4.4.1.8 | WP_029578220.1 | -
METS: Methionine synthase | 5-Methyltetrahydrofolate + L-Homocysteine => H+ + L-Methionine + 5,6,7,8-Tetrahydrofolate | cytosol | 2.1.1.13 | WP_029580347.1 or WP_032959897.1 | -
METAT: Methionine adenosyltransferase | ATP + H2O + L-Methionine => S-Adenosyl-L-methionine + Phosphate + Diphosphate | cytosol | 2.5.1.6 | metK [WP_029579853_1] | -
CYTOM: Cytosine 5 methyltransferase | S-Adenosyl-L-methionine + Cytosine <=> S-Adenosyl-L-homocysteine + H+ + 5-Methylcytosine | cytosol | 2.1.1.37 | - | -
AHCYSNS: S-adenosylhomocysteine nucleosidase | S-Adenosyl-L-homocysteine + H2O => Adenine + S-Ribosyl-L-homocysteine | cytosol | 3.2.2.9 | WP_048940586.1 | -
METOX1s: Methionine oxidation (spontaneous) | Hydrogen peroxide + L-Methionine => H2O + L-Methionine Sulfoxide | cytosol | - | none (spontaneous) | -
METSOXR1: L-methionine-S-oxide reductase | L-Methionine Sulfoxide + Reduced thioredoxin => H2O + L-Methionine + Oxidized thioredoxin | cytosol | 1.8.4.14 | msrA [WP_029580307_1] | -
METOX2s: Methionine oxidation 2 (spontaneous) | Hydrogen peroxide + L-Methionine => H2O + L-methionine-R-sulfoxide | cytosol | - | none (spontaneous) | -
METSOXR2: L-methionine-R-sulfoxide reductase | L-methionine-R-sulfoxide + Reduced thioredoxin => H2O + L-Methionine + Oxidized thioredoxin | cytosol | 1.8.4.14 | msrB [WP_029578748_1] or msrA [WP_029580307_1] or (msrB [WP_029578748_1] and trxA [WP_029578873_1]) or (msrB [WP_029578748_1] and EL326_RS03605 [WP_029580744_1]) | -
METS_1: METS | 5-Methyltetrahydrofolate + L-Homocysteine => L-Methionine + 5,6,7,8-Tetrahydrofolate | cytosol | 2.1.1.13 | WP_029580347.1 or WP_032959897.1 | -